One subsystem of AGORA2 Mycobacterium abscessus 4S 0116 S, a genome-scale metabolic model of Mycobacterium abscessus 4S 0116 S, version 2.01: 18 reactions and 28 genes.
Reactions are grouped by the subsystem they have in other AGORA2 strains.

1. Aminoacetone:Oxygen Oxidoreductase (Deaminating) (Flavin-Containing), EC 1.4.3.21, 1.4.3.4, 1.4.3.6
   ammonioacetone + H2O + O2 -> Hydrogen peroxide + methylglyoxal + Ammonium  (cytoplasm)
   Genes: HJ99_RS07925

2. aspartate kinase, irreversible
   L-aspartate + ATP -> 4-Phospho-L-aspartate + ADP  (cytoplasm)
   Genes: 1001724.3.4155.peg

3. aspartate-semialdehyde dehydrogenase, EC 1.2.1.11
   L-Aspartate 4-semialdehyde + NADP+ + phosphate <-> 4-Phospho-L-aspartate + H+ + NADPH  (cytoplasm)
   Genes: 1001724.3.4156_2.peg

4. Choline sulfate sulfohydrolase, EC 3.1.6.6
   Choline sulfate + H2O -> Choline + H+ + sulfate  (cytoplasm)
   Genes: HJ99_RS06685

5. choline dehydrogenase, EC 1.1.1.-, 1.1.1.1
   Choline + NAD+ -> betaine aldehyde + H+ + NADH  (cytoplasm)
   Genes: HJ99_RS09965 or HJ99_RS03455 or HJ99_RS00825

6. homoserine dehydrogenase (NADH), EC 1.1.1.3
   L-homoserine + NAD+ <-> L-Aspartate 4-semialdehyde + H+ + NADH  (cytoplasm)
   Genes: 1001724.3.393.peg

7. homoserine dehydrogenase (NADPH), EC 1.1.1.3
   L-homoserine + NADP+ <-> L-Aspartate 4-semialdehyde + H+ + NADPH  (cytoplasm)
   Genes: 1001724.3.393.peg

8. homoserine kinase, EC 2.7.1.39
   ATP + L-homoserine -> ADP + H+ + O-phosphonato-L-homoserine(2-)  (cytoplasm)
   Genes: 1001724.3.395_6.peg or 1001724.3.4705_6.peg

9. Threonine Synthase, EC 4.2.3.1
   H2O + O-phosphonato-L-homoserine(2-) -> phosphate + L-threonine  (cytoplasm)
   Genes: 1001724.3.394.peg

10. L-Threonine Deaminase, EC 4.3.1.19
   L-threonine -> 2-Oxobutanoate + Ammonium  (cytoplasm)
   Genes: 1001724.3.1492_1.peg or 1001724.3.166_1.peg

11. 3-Phospho-D-glycerateNAD+ 2-oxidoreductase, EC 1.1.1.95
   3-Phospho-D-glycerate + NAD+ <-> 3-phosphonatooxypyruvate(3-) + H+ + NADH  (cytoplasm)
   Genes: 1001724.3.2114.peg or 1001724.3.3258.peg or 1001724.3.3337.peg

12. Phosphoserine Transaminase, EC 2.6.1.52
   3-phosphonatooxypyruvate(3-) + L-glutamate -> 2-Oxoglutarate + O-Phospho-L-serine  (cytoplasm)
   Genes: 1001724.3.4682_2.peg

13. Phosphoserine Phosphatase (L-Serine), EC 3.1.3.3
   H2O + O-Phospho-L-serine -> phosphate + L-serine  (cytoplasm)
   Genes: 1001724.3.1262_4.peg or 1001724.3.2197_4.peg or 1001724.3.2868_4.peg or 1001724.3.4247_4.peg

14. Glycine Hydroxymethyltransferase, Reversible, EC 2.1.2.1
   L-serine + 5,6,7,8-Tetrahydrofolate <-> Glycine + H2O + 5,10-Methylenetetrahydrofolate  (cytoplasm)
   Genes: 1001724.3.203.peg

15. glycine-cleavage complex, EC 1.4.4.2
   Glycine + H+ + Lipoylprotein -> S-Aminomethyldihydrolipoylprotein + CO2  (cytoplasm)
   Genes: HJ99_RS17130

16. glycine cleavage complex, EC 2.1.2.10
   S-Aminomethyldihydrolipoylprotein + 5,6,7,8-Tetrahydrofolate -> Dihydrolipolprotein + 5,10-Methylenetetrahydrofolate + Ammonium  (cytoplasm)
   Genes: HJ99_RS19060 and HJ99_RS17155

17. glycine-cleavage complex, EC 1.8.1.4
   Dihydrolipolprotein + NAD+ -> H+ + Lipoylprotein + NADH  (cytoplasm)
   Genes: HJ99_RS10805 or HJ99_RS08480 or (HJ99_RS17130 and HJ99_RS17155) or (unknown gene and HJ99_RS17155 and unknown gene)

18. sarcosine oxidase, EC 1.5.3.1
   H2O + O2 + Sarcosine -> formaldehyde + Glycine + Hydrogen peroxide  (cytoplasm)
   Genes: unknown gene and HJ99_RS05415

Genes: HJ99_RS07925, 1001724.3.4156_2.peg, 1001724.3.4155.peg, HJ99_RS09965, HJ99_RS03455, HJ99_RS00825, HJ99_RS06685, HJ99_RS17130, HJ99_RS19060, HJ99_RS17155, HJ99_RS10805, HJ99_RS08480, 1001724.3.203.peg, 1001724.3.393.peg, 1001724.3.395_6.peg, 1001724.3.4705_6.peg, 1001724.3.2114.peg, 1001724.3.3258.peg, 1001724.3.3337.peg, 1001724.3.4682_2.peg, 1001724.3.1262_4.peg, 1001724.3.2197_4.peg, 1001724.3.2868_4.peg, 1001724.3.4247_4.peg, HJ99_RS05415, 1001724.3.1492_1.peg, 1001724.3.166_1.peg, 1001724.3.394.peg

Subsystem: Glycine, serine, alanine, and threonine metabolism